One subsystem of AGORA2 Streptococcus agalactiae ZQ0910, a genome-scale metabolic model of Streptococcus agalactiae ZQ0910, version 2.01: 19 reactions and 12 genes.

- Water + Sucrose 6-phosphate → D-Fructose + D-Glucose 6-phosphate in the cytosol. beta-fructofuranosidase (EC 3.2.1.26), no gene assigned.
- ADP alpha-D-glucoside(2-) → ADP + Glycogen + proton in the cytosol. glycogen synthase (ADPGlc) (EC 2.4.1.21), encoded by WY5_RS114665.
- Glycogen + hydrogenphosphate → D-Glucose 1-phosphate in the cytosol. glycogen phosphorylase, encoded by WY5_RS117020 or glgP [WP_000197731.1].
- 3-Phospho-D-glyceroyl phosphate + D-Glucose 1-phosphate → 3-Phospho-D-glycerate + Alpha-D-Glucose 1,6-bisphosphate in the cytosol. 3 phospho D glyceroyl phosphate alpha D glucose 1 phosphate 6 phosphotransferase, encoded by WY5_RS114955.
- 2 D-Glucose 1-phosphate + proton → Alpha-D-Glucose 1,6-bisphosphate + D-glucose in the cytosol. D Glucose 1 phosphate D glucose 1 phosphate 6 phosphotransferase irreversible, encoded by WP_001062634.1.
- 2 Sucrose ⇌ 1F-beta-D-Fructosylsucrose + D-glucose in the cytosol. Sucrose:sucrose 1F-beta-D-fructosyltransferase, encoded by QOR44_RS01680 [WP_000276183.1] or WY5_RS112360.
- maltopentaose + hydrogenphosphate ⇌ D-Glucose 1-phosphate + Maltotetraose in the cytosol. Maltodextrin phosphorylase (maltopentaose) (EC 2.4.1.1), encoded by glgP [WP_000197731.1] or WY5_RS117020.
- Maltohexaose + hydrogenphosphate ⇌ D-Glucose 1-phosphate + maltopentaose in the cytosol. Maltodextrin phosphorylase (maltohexaose) (EC 2.4.1.1), encoded by WY5_RS117020 or glgP [WP_000197731.1].
- maltoheptaose + hydrogenphosphate ⇌ D-Glucose 1-phosphate + Maltohexaose in the cytosol. Maltodextrin phosphorylase (maltoheptaose) (EC 2.4.1.1), encoded by WY5_RS117020 or glgP [WP_000197731.1].
- Maltose + Maltohexaose → D-glucose + maltoheptaose in the cytosol. Amylomaltase (maltohexaose) (EC 2.4.1.25), encoded by WY5_RS117025.
- Maltose + maltopentaose → D-glucose + Maltohexaose in the cytosol. Amylomaltase (maltopentaose) (EC 2.4.1.25), encoded by WY5_RS117025.
- Maltose + Maltotetraose → D-glucose + maltopentaose in the cytosol. Amylomaltase (maltotetraose) (EC 2.4.1.25), encoded by WY5_RS117025.
- Water + Maltose 6-phosphate → D-Glucose 6-phosphate + D-glucose in the cytosol. maltose-6-phosphate hydrolase (EC 3.2.1.122), no gene assigned.
- Water + maltotriose → D-glucose + Maltose in the cytosol. Maltodextrin Glucosidase (Maltotriose) (EC 3.2.1.20), no gene assigned.
- Maltose + maltotriose → D-glucose + Maltotetraose in the cytosol. Amylomaltase (maltotriose) (EC 2.4.1.25), encoded by WY5_RS117025.
- Acetyl-CoA + Maltose ⇌ Acetyl-maltose + Coenzyme A in the cytosol. maltose O-acetyltransferase (EC 2.3.1.79), encoded by WY5_RS115285.
- 399 Water + pullulan (n=1200 repeat units, alpha-1,4 and alph-1,6 bounds) → 400 maltotriose in the extracellular space. pullulane hydrolysis by alpha-1,6 pullulanase and alpha-amylase (EC 3.2.1.41), no gene assigned.
- Water + alpha,alpha-Trehalose 6-phosphate → D-Glucose 6-phosphate + D-glucose in the cytosol. trehalose-6-phosphate hydrolase (EC 3.2.1.93), encoded by WY5_RS111620.
- Water + Trehalose → 2 D-glucose in the cytosol. Alpha, Alpha-Trehalase (EC 3.2.1.28), encoded by WY5_RS113890 or WP_000966719.1.

Genes: WY5_RS117025, WY5_RS114955, WP_001062634.1, WY5_RS117020, glgP, WY5_RS114665, WY5_RS115285, QOR44_RS01680, WY5_RS112360, WY5_RS111620, WY5_RS113890, WP_000966719.1

Subsystem: Starch and sucrose metabolism